One subsystem of Path2Models BMID000000141705, a genome-scale metabolic model of Shewanella baltica (strain OS185): 5 reactions and 8 genes.
The model assigns no subsystems; reactions are grouped by the KEGG pathway of their KEGG reaction, so a group may be only a fragment of its pathway. Arrows are two-way because the pipeline did not curate directions.

- 15(S)-HPETE(1-) + 2 glutathione <-> glutathione disulfide(2-) + H2O + 15(S)-HETE(1-) in the intracellular. Glutathione: 15-HPETE oxidoreductase (EC 1.11.1.9), encoded by Shew185_1368 or Shew185_3037. KEGG R07035.
- 2 glutathione + 5(S)-HPTE <-> glutathione disulfide(2-) + H2O + 5-hydroxy-6E,8Z,11Z,14Z-icosatetraenoate in the intracellular. Glutathione: 5-HPETE oxidoreductase (EC 1.11.1.9), encoded by Shew185_1368 or Shew185_3037. KEGG R07034.
- arachidonate + 1-acylglycerophosphocholine <-> a 1,2-diacyl-sn-glycero-3-phosphocholine + H2O in the intracellular. Phosphatidylcholine 2-acylhydrolase (EC 3.1.1.4), encoded by Shew185_0926. KEGG R01317.
- H(+) + an L-amino acid + leukotriene C4 <-> 5-L-glutamyl amino acid + leukotriene D4 in the intracellular. (5-Glutamyl)-peptide:amino-acid 5-glutamyltransferase (EC 2.3.2.2), encoded by Shew185_2658 or Shew185_3690 or MetaCyc_GJ99_2734_MONOMER or MetaCyc_GJ99_3810_MONOMER. KEGG R03867.
- H2O + leukotriene A4(1-) <-> leukotriene B4(1-) in the intracellular. (7E,9E,11Z,14Z)-(5S,6S)-5,6-Epoxyicosa-7,9,11,14-tetraenoate hydrolase (EC 3.3.2.6), encoded by MetaCyc_GJ99_1403_MONOMER. KEGG R03057.

Genes: Shew185_1368, Shew185_3037, Shew185_0926, Shew185_2658, Shew185_3690, MetaCyc_GJ99_2734_MONOMER, MetaCyc_GJ99_3810_MONOMER, MetaCyc_GJ99_1403_MONOMER

Subsystem: Arachidonic acid metabolism